# Cardiolipin Biosynthesis CL(16:1(9Z)/18:1(11Z)/22:6(4Z,7Z,10Z,13Z,16Z,19Z)/22:6(4Z,7Z,10Z,13Z,16Z,19Z)) (SMP0077883, PW078899)

Organism: Bos taurus
Category: Metabolic

## Reactions
1. NADH + Dihydroxyacetone phosphate + Hydrogen Ion => NAD + Glycerol 3-phosphate; catalyst: Glycerol-3-phosphate dehydrogenase [NAD(+)], cytoplasmic (GPD1)
2. Palmitoleyl-CoA + Glycerol 3-phosphate => Coenzyme A + LPA(16:1(9Z)/0:0); catalyst: Dihydroxyacetone phosphate acyltransferase (GNPAT)
3. LPA(16:1(9Z)/0:0) + cis-Vaccenoyl-CoA => Coenzyme A + PA(16:1(9Z)/18:1(11Z)); catalyst: 1-acyl-sn-glycerol-3-phosphate acyltransferase delta (AGPAT4)
4. Transport: PA(16:1(9Z)/18:1(11Z)) [Mitochondrial Outer Membrane] => PA(16:1(9Z)/18:1(11Z)) [Mitochondrial Inner Membrane]
5. PA(16:1(9Z)/18:1(11Z)) + Cytidine triphosphate => CDP-DG(16:1(9Z)/18:1(11Z)) + Pyrophosphate; catalyst: Phosphatidate cytidylyltransferase 2 (CDS2); EC 2.7.7.41
6. CDP-DG(16:1(9Z)/18:1(11Z)) + Glycerol 3-phosphate => Cytidine monophosphate + PGP(16:1(9Z)/18:1(11Z)); catalyst: CDP-diacylglycerol--glycerol-3-phosphate 3-phosphatidyltransferase, mitochondrial (PGS1); EC 2.7.8.5
7. Water + PGP(16:1(9Z)/18:1(11Z)) => PG(16:1(9Z)/18:1(11Z)) + Phosphate; catalyst: Protein tyrosine phosphatase, mitochondrial 1 (PTPMT1)
8. PG(16:1(9Z)/18:1(11Z)) + CDP-DG(22:6(4Z,7Z,10Z,13Z,16Z,19Z)/22:6(4Z,7Z,10Z,13Z,16Z,19Z)) => Cytidine monophosphate + CL(16:1(9Z)/18:1(11Z)/22:6(4Z,7Z,10Z,13Z,16Z,19Z)/22:6(4Z,7Z,10Z,13Z,16Z,19Z)); catalyst: CRLS1 protein (CRLS1)

## Linked pathways
Glycolysis via Dihydroxyacetone phosphate

## Proteins
Glycerol-3-phosphate dehydrogenase [NAD(+)], cytoplasmic (GPD1, Q5EA88); Phosphatidate cytidylyltransferase 2 (CDS2, A0JNC1); Dihydroxyacetone phosphate acyltransferase (GNPAT, A4IF87); CDP-diacylglycerol--glycerol-3-phosphate 3-phosphatidyltransferase, mitochondrial (PGS1, Q2KJ28); CRLS1 protein (CRLS1, A5PJS7); Protein tyrosine phosphatase, mitochondrial 1 (PTPMT1, Q2NKZ7); 1-acyl-sn-glycerol-3-phosphate acyltransferase delta (AGPAT4, Q5E9R2)

## Metabolites
CDP-DG(16:1(9Z)/18:1(11Z)); CDP-DG(22:6(4Z,7Z,10Z,13Z,16Z,19Z)/22:6(4Z,7Z,10Z,13Z,16Z,19Z)); CL(16:1(9Z)/18:1(11Z)/22:6(4Z,7Z,10Z,13Z,16Z,19Z)/22:6(4Z,7Z,10Z,13Z,16Z,19Z)); Coenzyme A; Cytidine monophosphate; Cytidine triphosphate; Dihydroxyacetone phosphate; Glycerol 3-phosphate; Hydrogen Ion; LPA(16:1(9Z)/0:0); NAD; NADH; PA(16:1(9Z)/18:1(11Z)); PG(16:1(9Z)/18:1(11Z)); PGP(16:1(9Z)/18:1(11Z)); Palmitoleyl-CoA; Phosphate; Pyrophosphate; Water; cis-Vaccenoyl-CoA

## Summary
Cardiolipin (CL) is an important component of the inner mitochondrial membrane where it constitutes about 20% of the total lipid composition. It is essential for the optimal function of numerous enzymes that are involved in mitochondrial energy metabolism. (Wikipedia) Cardiolipin biosynthesis occurs mainly in the mitochondria, but there also exists an alternative synthesis route for CDP-diacylglycerol that takes place in the endoplasmic reticulum. This second route may supplement this pathway. All membrane-localized enzymes are coloured dark green in the image. First, dihydroxyacetone phosphate (or glycerone phosphate) from glycolysis is used by the cytosolic enzyme glycerol-3-phosphate dehydrogenase [NAD(+)] to synthesize sn-glycerol 3-phosphate. Second, the mitochondrial outer membrane enzyme glycerol-3-phosphate acyltransferase esterifies an acyl-group to the sn-1 position of sn-glycerol 3-phosphate to form 1-acyl-sn-glycerol 3-phosphate (lysophosphatidic acid or LPA). Third, the enzyme 1-acyl-sn-glycerol-3-phosphate acyltransferase converts LPA into phosphatidic acid (PA or 1,2-diacyl-sn-glycerol 3-phosphate) by esterifying an acyl-group to the sn-2 position of the glycerol backbone. PA is then transferred to the inner mitochondrial membrane to continue cardiolipin synthesis. Fourth, magnesium-dependent phosphatidate cytidylyltransferase catalyzes the conversion of PA into CDP-diacylglycerol. Fifth, CDP-diacylglycerol--glycerol-3-phosphate 3-phosphatidyltransferase synthesizes phosphatidylglycerophosphate (PGP). Sixth, phosphatidylglycerophosphatase and protein-tyrosine phosphatase dephosphorylates PGP to form phosphatidylglycerol (PG). Last, cardiolipin synthase catalyzes the synthesis of cardiolipin by transferring a phosphatidyl group from a second CDP-diacylglycerol to PG. It requires a divalent metal cation cofactor.